Cysteine and methionine metabolism - Campylobacter fetus subsp. testudinum pet-3
KEGG pathway cfp00270
Organism: Campylobacter fetus subsp. testudinum pet-3 (Prokaryotes > Bacteria > Campylobacterota > Campylobacter)
Genes are placed on KEGG's reference pathway by orthology. The organism may not use every step.
Class: Metabolism > Amino acid metabolism

## Cysteine biosynthesis, serine => cysteine (module M00021, complete in this genome)
1. L-Serine <=> O-Acetyl-L-serine. L-Serine + Acetyl-CoA <=> O-Acetyl-L-serine + CoA (R00586, EC 2.3.1.30). Catalysed by serine O-acetyltransferase: CR44_04535.
2. O-Acetyl-L-serine + Hydrogen sulfide => L-Cysteine. O-Acetyl-L-serine + Hydrogen sulfide <=> L-Cysteine + Acetate (R00897, EC 2.5.1.47). Catalysed by cysteine synthase: CR44_04645.

## Methionine biosynthesis, aspartate => homoserine => methionine (module M00017, partly present)
1. L-Aspartate => 4-Phospho-L-aspartate. ATP + L-Aspartate <=> ADP + 4-Phospho-L-aspartate (R00480, EC 2.7.2.4). Catalysed by aspartate kinase: CR44_05560.
2. 4-Phospho-L-aspartate => L-Aspartate 4-semialdehyde. L-Aspartate 4-semialdehyde + Orthophosphate + NADP+ <=> 4-Phospho-L-aspartate + NADPH + H+ (R02291, EC 1.2.1.11). Catalysed by aspartate-semialdehyde dehydrogenase: CR44_07205.
3. L-Aspartate 4-semialdehyde <=> L-Homoserine. L-Homoserine + NAD+ <=> L-Aspartate 4-semialdehyde + NADH + H+ (R01773, EC 1.1.1.3). Catalysed by homoserine dehydrogenase: CR44_01505. Alternatively: L-Homoserine + NADP+ <=> L-Aspartate 4-semialdehyde + NADPH + H+ (R01775, EC 1.1.1.3). Catalysed by homoserine dehydrogenase: CR44_01505.
4. L-Homoserine <=> O-Succinyl-L-homoserine. Succinyl-CoA + L-Homoserine <=> CoA + O-Succinyl-L-homoserine (R01777, EC 2.3.1.46). Catalysed by homoserine O-acetyltransferase/O-succinyltransferase: metX (CR44_03135).
5. O-Succinyl-L-homoserine => L-Cystathionine. Reaction R03260. No gene is listed for this step.
6. From the product of step 3: L-Homoserine => O-Phospho-L-homoserine. ATP + L-Homoserine <=> ADP + O-Phospho-L-homoserine (R01771, EC 2.7.1.39). Catalysed by homoserine kinase: CR44_07380.
7. O-Phospho-L-homoserine => L-Cystathionine. Reaction R13363. No gene is listed for this step.
8. L-Cystathionine => L-Homocysteine. Reaction R01286. No gene is listed for this step.
9. L-Homocysteine => L-Methionine. 5-Methyltetrahydropteroyltri-L-glutamate + L-Homocysteine <=> Tetrahydropteroyltri-L-glutamate + L-Methionine (R04405, EC 2.1.1.14). Catalysed by 5-methyltetrahydropteroyltriglutamate--homocysteine methyltransferase: CR44_04445.

## Further reactions
L-Methionine => S-Adenosyl-L-methionine. Orthophosphate + Diphosphate + S-Adenosyl-L-methionine <=> ATP + L-Methionine + H2O (R00177, EC 2.5.1.6). Catalysed by S-adenosylmethionine synthetase: CR44_03615.
5'-Methylthioadenosine => 5-Methylthio-D-ribose. 5'-Methylthioadenosine + H2O <=> Adenine + 5-Methylthio-D-ribose (R01401, EC 3.2.2.9). Catalysed by adenosylhomocysteine/aminodeoxyfutalosine nucleosidase: CR44_07475.
5'-Methylthioadenosine => S-Methyl-5-thio-D-ribose 1-phosphate. 5'-Methylthioadenosine + Orthophosphate <=> Adenine + S-Methyl-5-thio-D-ribose 1-phosphate (R01402, EC 2.4.2.28). Catalysed by purine-nucleoside/S-methyl-5'-thioadenosine phosphorylase / adenosine deaminase: CR44_07125.
S-Adenosyl-L-homocysteine => S-Ribosyl-L-homocysteine. S-Adenosyl-L-homocysteine + H2O <=> S-Ribosyl-L-homocysteine + Adenine (R00194, EC 3.2.2.9). Catalysed by adenosylhomocysteine/aminodeoxyfutalosine nucleosidase: CR44_07475.
S-Ribosyl-L-homocysteine => L-Homocysteine. S-Ribosyl-L-homocysteine <=> (S)-4,5-Dihydroxypentane-2,3-dione + L-Homocysteine (R01291, EC 4.4.1.21). Catalysed by S-ribosylhomocysteine lyase: CR44_00600.
Methanethiol => L-Methionine. O-Acetyl-L-homoserine + Methanethiol <=> L-Methionine + Acetate (R00651, EC 2.5.1.49). Catalysed by O-acetylhomoserine (thiol)-lyase: CR44_04635.
L-Homoserine => O-Acetyl-L-homoserine. Acetyl-CoA + L-Homoserine <=> CoA + O-Acetyl-L-homoserine (R01776, EC 2.3.1.31). Catalysed by homoserine O-acetyltransferase/O-succinyltransferase: metX.
O-Acetyl-L-homoserine => L-Homocysteine. O-Acetyl-L-homoserine + Hydrogen sulfide <=> L-Homocysteine + Acetate (R01287, EC 2.5.1.49). Catalysed by O-acetylhomoserine (thiol)-lyase: CR44_04635.
O-Acetyl-L-homoserine => L-Homocysteine. O-Acetyl-L-homoserine + Thiosulfate + Thioredoxin + H+ <=> L-Homocysteine + Sulfite + Thioredoxin disulfide + Acetate (R02026). Catalysed by O-acetylhomoserine (thiol)-lyase: CR44_04635.
2-Oxobutanoate <=> (S)-2-Aminobutanoate. (S)-2-Aminobutanoate + 2-Oxoglutarate <=> 2-Oxobutanoate + L-Glutamate (R10991, EC 2.6.1.42). Catalysed by branched-chain amino acid aminotransferase: CR44_01560.
3-Sulfino-L-alanine => 3-Sulfinylpyruvate. 3-Sulfino-L-alanine + 2-Oxoglutarate <=> 3-Sulfinylpyruvate + L-Glutamate (R02619, EC 2.6.1.1). Catalysed by aspartate aminotransferase: CR44_04540.
L-Cysteine <=> Mercaptopyruvate. L-Cysteine + 2-Oxoglutarate <=> Mercaptopyruvate + Glutamate (R00896, EC 2.6.1.1). Catalysed by aspartate aminotransferase: CR44_04540.
L-Cysteate <=> 3-Sulfopyruvate. L-Cysteate + 2-Oxoglutarate <=> 3-Sulfopyruvate + L-Glutamate (R02433, EC 2.6.1.1). Catalysed by aspartate aminotransferase: CR44_04540.
O-Phospho-L-serine <=> 3-Phosphonooxypyruvate. O-Phospho-L-serine + 2-Oxoglutarate <=> 3-Phosphonooxypyruvate + L-Glutamate (R04173, EC 2.6.1.52). Catalysed by phosphoserine aminotransferase: CR44_01315.
3-Phosphonooxypyruvate <=> 3-Phospho-D-glycerate. 3-Phospho-D-glycerate + NAD+ <=> 3-Phosphonooxypyruvate + NADH + H+ (R01513, EC 1.1.1.95). Catalysed by D-3-phosphoglycerate dehydrogenase / 2-oxoglutarate reductase: CR44_06185.
O-Phospho-L-serine => L-Cysteine. O-Phospho-L-serine + Hydrogen sulfide <=> L-Cysteine + Orthophosphate (R07274, EC 2.5.1.47). Catalysed by cysteine synthase: CR44_04645.
(2R)-3-Sulfolactate <=> 3-Sulfopyruvate. (2R)-3-Sulfolactate + NAD+ <=> 3-Sulfopyruvate + NADH + H+ (R07136, EC 1.1.1.37). Catalysed by malate dehydrogenase: CR44_04600.

## Modules complete in this genome
Cysteine biosynthesis, serine => cysteine (M00021)
